Amino Acid Metabolism;Arginine and proline metabolism in an organism or community that the file does not name
Subsystem of pviv (Chenmengpin/computational-biology), a genome-scale metabolic model of an organism or community that the file does not name. It holds 5 reactions and 2 genes.

1. arginase, EC 3.5.3.1
   L-Arginine + H2O → Ornithine + Urea  (cytosol)
   Genes: PVX_098770

2. L-hydroxyproline oxidase (NAD), reversible
   trans-4-Hydroxy-L-proline + Nicotinamideadeninedinucleotide ⇌ L-1-Pyrroline-3-hydroxy-5-carboxylate + 2 H+ + Nicotinamideadeninedinucleotide-reduced  (cytosol)
   Genes: PVX_114870

3. L-hydroxyproline oxidase (NAPD), reversible
   trans-4-Hydroxy-L-proline + Nicotinamideadeninedinucleotidephosphate ⇌ L-1-Pyrroline-3-hydroxy-5-carboxylate + 2 H+ + Nicotinamideadeninedinucleotidephosphate-reduced  (cytosol)
   Genes: PVX_114870

4. pyrroline-5-carboxylase reductase (NADP) reversible
   1-Pyrroline-5-carboxylate + 2 H+ + Nicotinamideadeninedinucleotidephosphate-reduced ⇌ Nicotinamideadeninedinucleotidephosphate + L-Proline  (cytosol)
   Genes: PVX_114870

5. pyrroline-5-carboxylate reductase reversible (NADH)
   1-Pyrroline-5-carboxylate + 2 H+ + Nicotinamideadeninedinucleotide-reduced ⇌ Nicotinamideadeninedinucleotide + L-Proline  (cytosol)
   Genes: PVX_114870